SRR9205974.asm1 (Gibbons-Lab/2021_microbiome_course_data): Threonine and Lysine Metabolism
Organism: an organism or community that the file does not name
17 reactions and 27 genes.
The model file names no subsystems; reactions are grouped by the subsystem or pathway that their identifiers have in BiGG, VMH, KEGG or MetaCyc, so a group may be only a fragment of its pathway.

1. Aminopropanol dehydrogenase reversible (APPLDHr), EC 1.1.1.75, 2.3.1.37
   Aminoacetone + H+ + Nicotinamide adenine dinucleotide - reduced ⇌ 1-Aminopropan-2-ol + Nicotinamide adenine dinucleotide  (cytosol)
   Rhea 16517, 16518; KEGG R03759; MetaNetX MNXR95894

2. Aspartate kinase (ASPK), EC 2.7.2.4
   L-Aspartate + ATP ⇌ 4-Phospho-L-aspartate + ADP  (cytosol)
   Genes: k141_1155_1 or k141_1330_20 or k141_1555_6
   Rhea 23776, 23777; KEGG R00480; MetaNetX MNXR96085

3. Aspartate-semialdehyde dehydrogenase (ASAD), EC 1.2.1.11
   L-Aspartate 4-semialdehyde + Nicotinamide adenine dinucleotide phosphate + Phosphate ⇌ 4-Phospho-L-aspartate + H+ + Nicotinamide adenine dinucleotide phosphate - reduced  (cytosol)
   Genes: k141_1982_285
   Rhea 24284, 24285; KEGG R02291; MetaNetX MNXR96039

4. L-allo-threonine dehydrogenase (ATHRDHr), EC 1.1.1.381
   L-Allo-threonine + Nicotinamide adenine dinucleotide phosphate ⇌ L-2-Amino-3-oxobutanoate + H+ + Nicotinamide adenine dinucleotide phosphate - reduced  (cytosol)
   Genes: k141_538_70
   Rhea 30055, 30056; KEGG R10851; MetaNetX MNXR96121

5. Homoserine dehydrogenase (NADPH) (HSDy), EC 1.1.1.3
   L-Homoserine + Nicotinamide adenine dinucleotide phosphate ⇌ L-Aspartate 4-semialdehyde + H+ + Nicotinamide adenine dinucleotide phosphate - reduced  (cytosol)
   Genes: k141_1155_1 or k141_1555_6
   Rhea 15761, 15762; KEGG R01775; MetaNetX MNXR100734

6. Dihydrodipicolinate synthase (DHDPS)
   L-Aspartate 4-semialdehyde + Pyruvate → 2,3-Dihydrodipicolinate + 2 H2O + H+  (cytosol)
   Genes: k141_1258_2
   Rhea 14845, 14846; MetaNetX MNXR125801

7. Dihydrodipicolinate reductase (NADPH) (DHDPRy), EC 1.3.1.26
   2,3-Dihydrodipicolinate + H+ + Nicotinamide adenine dinucleotide phosphate - reduced → Nicotinamide adenine dinucleotide phosphate + 2,3,4,5-Tetrahydrodipicolinate  (cytosol)
   Genes: k141_1643_53
   MetaNetX MNXR134418

8. Tetrahydrodipicolinate succinylase (THDPS), EC 2.3.1.117
   H2O + Succinyl-CoA + 2,3,4,5-Tetrahydrodipicolinate → Coenzyme A + N-Succinyl-2-L-amino-6-oxoheptanedioate  (cytosol)
   Genes: k141_1330_131 or k141_1752_2
   Rhea 17325, 17326; KEGG R04365; MetaNetX MNXR104806

9. Succinyldiaminopimelate transaminase (SDPTA), EC 2.6.1.17
   2-Oxoglutarate + N-Succinyl-LL-2,6-diaminoheptanedioate ⇌ L-Glutamate + N-Succinyl-2-L-amino-6-oxoheptanedioate  (cytosol)
   Genes: k141_1250_232 or k141_1495_6 or k141_1555_23 or k141_1977_279 or k141_1982_24 or k141_1982_410
   Rhea 11960, 11961; KEGG R04475; MetaNetX MNXR104301

10. Homoserine kinase (HSK), EC 2.7.1.39
   ATP + L-Homoserine → ADP + H+ + O-Phospho-L-homoserine  (cytosol)
   Genes: k141_702_2
   Rhea 13985, 13986; KEGG R01771; MetaNetX MNXR100737

11. Threonine synthase (THRS), EC 4.2.3.1
   H2O + O-Phospho-L-homoserine → Phosphate + L-Threonine  (cytosol)
   Genes: k141_1555_8
   Rhea 10840, 10841; KEGG R01466; MetaNetX MNXR104846

12. Threonine aldolase (THRA), EC 4.1.2.48, 4.1.2.5
   L-Threonine → Acetaldehyde + Glycine  (cytosol)
   Genes: k141_1746_56 or k141_1865_15 or k141_579_345
   Rhea 19625, 19626; KEGG R00751; MetaNetX MNXR104833

13. Succinyl-diaminopimelate desuccinylase (SDPDS), EC 3.5.1.18
   H2O + N-Succinyl-LL-2,6-diaminoheptanedioate → LL-2,6-Diaminoheptanedioate + Succinate  (cytosol)
   Genes: k141_1312_3 or k141_741_151
   Rhea 22608, 22609; KEGG R02734; MetaNetX MNXR104300

14. Diaminopimelate epimerase (DAPE), EC 5.1.1.7
   LL-2,6-Diaminoheptanedioate ⇌ Meso-2,6-Diaminoheptanedioate  (cytosol)
   Genes: k141_579_103
   Rhea 15393, 15394; KEGG R02735; MetaNetX MNXR97143

15. Diaminopimelate decarboxylase (DAPDC), EC 4.1.1.20
   Meso-2,6-Diaminoheptanedioate + H+ → CO2 + L-Lysine  (cytosol)
   Genes: k141_1330_19 or k141_296_1
   Rhea 15101, 15102; KEGG R00451; MetaNetX MNXR97141

16. Lysine decarboxylase (LYSDC), EC 4.1.1.18
   H+ + L-Lysine → 1,5-Diaminopentane + CO2  (cytosol)
   Genes: k141_1241_66 or k141_1697_1
   Rhea 22352, 22353; KEGG R00462; MetaNetX MNXR101256

17. L-allo-Threonine Aldolase (THRA2)
   L-Allo-threonine → Acetaldehyde + Glycine  (cytosol)
   Genes: k141_1865_15 or k141_579_345